Fatty Acid Biosynthesis (SMP0439451)

Organism: Hafnia alvei ATCC 51873
Category: Metabolite Pathway / Metabolic
Propagated by homology from SMP0000919

Summary:
The fatty acid biosynthesis starts from acetyl-CoA reacting either with a holo-[acp] through a 3-oxoacyl-[acp] synthase 3 resulting in an acetyl-[acp] or react with hydrogen carbonate through an ATP driven acetyl-CoA carboxylase resulting in a malonyl-CoA. Malonyl-CoA reacts with a holo-acp] through a malonyl-CoA-ACP transacylase resulting in a malonyl-[acp]. This compound can react with a KASI protein resulting in an acetyl-[acp]. A malonyl-[acp] can also react with an acetyl-[acp] through KASI and KASII or with acetyl-CoA through a beta-ketoacyl-ACP synthase to produce an acetoacetyl-[acp]. An acetoacetyl-[acp] is also known as a 3-oxoacyl-[acp]. A 3-oxoacyl-[acp] is reduced through a NDPH mediated 3-oxoacyl-[acp] reductase resulting in a (3R)-3-hydroxyacyl-[acp] (R3 hydroxydecanoyl-[acp]) which can either join the fatty acid metabolism, be dehydrated by an 3R-hydroxymyristoyl-[acp] dehydratase to produce a trans-2-enoyl-[acp] or be dehydrated by a hydroxydecanoyl-[acp] to produce a trans-delta2 decenoyl-[acp]. Trans-2-enoyl-[acp] is reduced by a NADH driven enoyl-[acp] reductase resulting in a 2,3,4-saturated fatty acyl-[acp]. This product then reacts with malonyl-[acp] through KASI and KASII resulting in a holo-acyl carrier protein and a 3- oxoacyl-[acp]. Trans-delta2 decenoyl-[acp] reacts with a 3-hydroxydecanoyl-[acp] dehydrase producing a cis-delta 3-decenoyl-ACP. This product then reacts with KASI to produce a 3-oxo-cis-delta5-dodecenoyl-[acp], which in turn is reduced by a NADPH driven 3-oxoacyl-[acp] resulting in a 3R-hydroxy cis delta5-dodecenoyl-acp. This product is dehydrated by a (3R)-hydroxymyristoyl-[acp] dehydratase resulting in a trans-delta 3- cis-delta 5-dodecenoyl-[acp] which in turn is reduced by a NADH driven enoyl-[acp] reductase resulting in a cis-delta5-dodecenoyl-acp which becomes a metabolite of fatty acid metabolism